Glycerolipid metabolism - Rhodococcus pyridinivorans TG9
KEGG pathway rby00561
Organism: Rhodococcus pyridinivorans TG9 (Prokaryotes > Bacteria > Actinomycetota > Rhodococcus)
Genes are placed on KEGG's reference pathway by orthology. The organism may not use every step.
Class: Metabolism > Lipid metabolism

Reactions:
- sn-Glycerol 3-phosphate => 1-Acyl-sn-glycerol 3-phosphate. sn-Glycerol 3-phosphate + Acyl-CoA <=> 1-Acyl-sn-glycerol 3-phosphate + CoA (R00851, EC 2.3.1.15). Catalysed by glycerol-3-phosphate O-acyltransferase: CEJ39_06695.
- 1-Acyl-sn-glycerol 3-phosphate => Phosphatidate. Phosphatidate + CoA <=> 1-Acyl-sn-glycerol 3-phosphate + Acyl-CoA (R02241, EC 2.3.1.51). Catalysed by 1-acyl-sn-glycerol-3-phosphate acyltransferase: CEJ39_16530.
- 1,2-Diacyl-sn-glycerol => Triacylglycerol. Triacylglycerol + CoA <=> 1,2-Diacyl-sn-glycerol + Acyl-CoA (R02251, EC 2.3.1.20). Catalysed by wax synthase / diacylglycerol O-acyltransferase: CEJ39_22975, CEJ39_12630, CEJ39_11150, CEJ39_03225, CEJ39_18460, CEJ39_15835, CEJ39_16100; diacylglycerol O-acyltransferase / trehalose O-mycolyltransferase / mycolyltransferase Ag85: CEJ39_06730, CEJ39_03830, CEJ39_19335, CEJ39_19540.
- 1-Acylglycerol => Glycerol. 1-Acylglycerol + H2O <=> Glycerol + Fatty acid (R01351, EC 3.1.1.23). Catalysed by acylglycerol lipase: CEJ39_00890.
- sn-Glycerol 3-phosphate => Glycerol. sn-Glycerol 3-phosphate + H2O <=> Glycerol + Orthophosphate (R00841, EC 3.1.3.21). Catalysed by glycerol-1-phosphatase: CEJ39_15455.
- Glycerol => sn-Glycerol 3-phosphate. ATP + Glycerol <=> ADP + sn-Glycerol 3-phosphate (R00847, EC 2.7.1.30). Catalysed by glycerol kinase: glpK (CEJ39_18815).
- D-Glyceraldehyde <=> D-Glycerate. D-Glyceraldehyde + NAD+ + H2O <=> D-Glycerate + NADH + H+ (R01752, EC 1.2.1.3). Catalysed by aldehyde dehydrogenase (NAD+): CEJ39_06595, CEJ39_10155, CEJ39_22480.
- D-Glycerate => 2-Phospho-D-glycerate. D-Glycerate + ATP <=> 2-Phospho-D-glycerate + ADP (R08572, EC 2.7.1.165). Catalysed by glycerate 2-kinase: CEJ39_09470, CEJ39_13160.
- Glycerol <=> D-Glyceraldehyde. Glycerol + NADP+ <=> D-Glyceraldehyde + NADPH + H+ (R01041, EC 1.1.1.2). Catalysed by alcohol dehydrogenase (NADP+): CEJ39_20620.
